One subsystem of Lactobacillus psittaci DSM 15354 (Tjmoutinho/Lactobacillus), a genome-scale metabolic model of Lactobacillus psittaci DSM 15354: 9 reactions and 4 genes.
The model file names no subsystems; reactions are grouped by the subsystem or pathway that their identifiers have in BiGG, VMH, KEGG or MetaCyc, so a group may be only a fragment of its pathway.

reaction | equation | compartment | EC | gene rule | PMID
ATP:pantothenate 4'-phosphotransferase | ATP + PAN <-> ADP + H+ + 4-phosphopantothenate | cytosol | 2.7.1.33 | 1122152_._4_._peg_._973 or 1122152_._4_._peg_._973 | -
(R)-4'-Phosphopantothenate:L-cysteine ligase | CTP + L-Cysteine + 4-phosphopantothenate -> PPi + CMP + 2 H+ + (R)-4'-Phosphopantothenoyl-L-cysteine | cytosol | 6.3.2.5 | 1122152_._4_._peg_._509 | -
ATP:pantothenate 4'-phosphotransferase | ATP + N-Pantothenoylcysteine <-> ADP + H+ + (R)-4'-Phosphopantothenoyl-L-cysteine | cytosol | 2.7.1.33 | 1122152_._4_._peg_._973 | -
N-[(R)-4'-Phosphopantothenoyl]-L-cysteine carboxy-lyase | H+ + (R)-4'-Phosphopantothenoyl-L-cysteine -> CO2 + Phosphopantetheine | cytosol | 4.1.1.36 | 1122152_._4_._peg_._509 and 1122152_._4_._peg_._509 | -
ATP:pantetheine-4'-phosphate adenylyltransferase | ATP + Phosphopantetheine <-> PPi + Dephospho-CoA | cytosol | 2.7.7.3 | 1122152_._4_._peg_._753 | -
ATP:dephospho-CoA 3'-phosphotransferase | ATP + Dephospho-CoA -> ADP + CoA + H+ | cytosol | 2.7.1.24 | 1122152_._4_._peg_._328 | -
ATP:pantothenate 4'-phosphotransferase | ATP + Pantetheine <-> ADP + H+ + Phosphopantetheine | cytosol | 2.7.1.33, 2.7.1.34 | 1122152_._4_._peg_._973 | -
(R)-4'-Phosphopantothenate:L-cysteine ligase | ATP + L-Cysteine + 4-phosphopantothenate -> PPi + AMP + 2 H+ + (R)-4'-Phosphopantothenoyl-L-cysteine | cytosol | 6.3.2.5, 6.3.2.51 | 1122152_._4_._peg_._509 | -
CoA:apo-[acyl-carrier-protein] pantetheinephosphotransferase | CoA + apo-ACP -> Adenosine 3-5-bisphosphate + ACP | cytosol | 2.7.8.-, 2.7.8.7 | - | -

Subsystem: Pantothenate and CoA biosynthesis